Taurine and hypotaurine metabolism in Helicobacter pylori UM066
Subsystem of 1321940.5 (emmamglass/Bacterial_Pathogens_GENRE_Database), a genome-scale metabolic model of Helicobacter pylori UM066. It holds 3 reactions and 3 genes.
The model file names no subsystems; reactions are grouped by the subsystem or pathway that their identifiers have in BiGG, VMH, KEGG or MetaCyc, so a group may be only a fragment of its pathway.
The model names genes by KEGG entries, such as hpyu:K751_02045. These are probably homologs, not this organism's own genes.

1. (5-L-Glutamyl)-Peptide:Taurine 5-Glutamyltransferase (rxn06025_c), EC 2.3.2.2
   Taurine + (5-L-Glutamyl)-peptide <=> 5-Glutamyl-taurine + Peptide  (cytosol)
   Genes: hpyu:K751_02045

2. Acetate Kinase (Ec:2.7.2.1) (rxn34299_c), EC 2.7.2.15
   ATP + Acetate <=> Acetylphosphate + ADP  (cytosol)
   Genes: hpyu:K751_02925

3. Acetyl-Coa:Phosphate Acetyltransferase (rxn34298_c), EC 2.3.1.8
   Phosphate + Acetyl-CoA <=> CoA + Acetylphosphate  (cytosol)
   Genes: hpyu:K751_02920

Genes: hpyu:K751_02045, hpyu:K751_02925, hpyu:K751_02920